filtered-Reactions.tbl (DriesClose/Validation-PaRMMoSaHN): L-lysine degradation I
Organism: an organism or community that the file does not name
3 reactions and 1 gene.

1. putrescine:2-oxoglutarate aminotransferase (rxn00856_c0), EC 2.6.1.82
   2-Oxoglutarate + Putrescine → L-Glutamate + 4-Aminobutanal  (cytosol)
   Genes: MAHDIM_04745
   KEGG R01155; MetaNetX MNXR103337

2. 5-Aminopentanoate:2-oxoglutarate aminotransferase (rxn01631_c0), EC 2.6.1.48
   2-Oxoglutarate + 5-Aminopentanoate ⇌ L-Glutamate + 5-Oxopentanoate  (cytosol)
   Genes: MAHDIM_04745
   KEGG R02274; MetaNetX MNXR95904

3. rxn05118 (rxn05118_c0), EC 2.6.1.82
   4-Aminobutanal ⇌ H2O + 1-Pyrroline  (cytosol)
   Genes: MAHDIM_04745
   KEGG R07408; MetaNetX MNXR103470